Nucleotide Salvage Pathway in Aureimonas ureilytica DSM 18598 NBRC 106430
Subsystem of EMBL GEMs Aureimonas ureilytica DSM 18598 NBRC 106430, a genome-scale metabolic model of Aureimonas ureilytica DSM 18598 NBRC 106430. It holds 100 reactions and 70 genes.
The model file names no subsystems; reactions are grouped by the subsystem or pathway that their identifiers have in BiGG, VMH, KEGG or MetaCyc, so a group may be only a fragment of its pathway.

- 2',3'-Cyclic UMP + H2O -> 3'-UMP + H+ in the periplasm. 2',3'-cyclic-nucleotide phosphodiesterase (UMP) (periplasm) (EC 3.1.4.16), encoded by WP_019995377.1.
- 3'-UMP + H2O -> Phosphate + Uridine in the periplasm. 3'-nucleotidase (UMP) (periplasm) (EC 3.1.3.6), encoded by WP_019995377.1.
- 2',3'-Cyclic CMP + H2O -> 3'-cmp + H+ in the periplasm. 2',3'-cyclic-nucleotide phosphodiesterase (CMP) (periplasm) (EC 3.1.4.16), encoded by WP_019995377.1.
- 3'-cmp + H2O -> Cytidine + Phosphate in the periplasm. 3'-nucleotidase (CMP) (periplasm) (EC 3.1.3.6), encoded by WP_019995377.1.
- 2',3'-Cyclic AMP + H2O -> 3'-AMP + H+ in the periplasm. 2',3'-cyclic-nucleotide phosphodiesterase (AMP) (periplasm) (EC 3.1.4.16), encoded by WP_019995377.1.
- 3'-AMP + H2O -> Adenosine + Phosphate in the periplasm. 3'-nucleotidase (AMP) (periplasm) (EC 3.1.3.6), encoded by WP_019995377.1.
- 2',3'-Cyclic GMP + H2O -> 3'-GMP + H+ in the periplasm. 2',3'-cyclic-nucleotide phosphodiesterase (GMP) (periplasm) (EC 3.1.4.16), encoded by WP_019995377.1.
- 3'-GMP + H2O -> Guanosine + Phosphate in the periplasm. 3'-nucleotidase (GMP) (periplasm) (EC 3.1.3.6), encoded by WP_019995377.1.
- AMP + ATP <-> 2 ADP in the cytosol. Adenylate kinase (EC 2.7.4.3), encoded by WP_026358887.1.
- AMP + GTP <-> ADP + GDP in the cytosol. Adentylate kinase (GTP) (EC 2.7.4.4), encoded by WP_026358887.1.
- ATP -> CAMP + Diphosphate in the cytosol. Adenylate cyclase (EC 4.6.1.1), no gene assigned.
- CAMP + H2O -> AMP + H+ in the cytosol. 3',5'-cyclic-nucleotide phosphodiesterase (EC 3.1.4.53), encoded by WP_019999045.1.
- AMP + H2O -> Adenine + Alpha-D-Ribose 5-phosphate in the cytosol. AMP nucleosidase (EC 3.2.2.4), encoded by WP_019996439.1.
- Adenine + H+ + H2O -> Hypoxanthine + Ammonium in the cytosol. Adenine deaminase (EC 3.5.4.2), encoded by WP_019995380.1.
- H2O + Hypoxanthine + Nicotinamide adenine dinucleotide -> H+ + Nicotinamide adenine dinucleotide - reduced + Xanthine in the cytosol. Hypoxanthine dehydrogenase (EC 1.17.1.4), encoded by WP_019996984.1 or WP_019998503.1 or WP_019998504.1 or (WP_019998042.1 and WP_019998043.1) or (WP_019996188.1 and WP_019996498.1 and WP_019996500.1).
- Phosphate + Xanthosine <-> Alpha-D-Ribose 1-phosphate + Xanthine in the cytosol. Purine-nucleoside phosphorylase (Xanthosine) (EC 2.4.2.1), encoded by WP_019996126.1.
- Adenosine + Phosphate <-> Adenine + Alpha-D-Ribose 1-phosphate in the cytosol. Purine-nucleoside phosphorylase (Adenosine) (EC 2.4.2.1), encoded by WP_019996126.1.
- Adenine + 5-Phospho-alpha-D-ribose 1-diphosphate -> AMP + Diphosphate in the cytosol. Adenine phosphoribosyltransferase (EC 2.4.2.8), encoded by WP_019995821.1.
- Deoxyadenosine + Phosphate <-> 2-Deoxy-D-ribose 1-phosphate + Adenine in the cytosol. Purine-nucleoside phosphorylase (Deoxyadenosine) (EC 2.4.2.1), encoded by WP_019996126.1.
- Deoxyuridine + Phosphate <-> 2-Deoxy-D-ribose 1-phosphate + Uracil in the cytosol. Deoxyuridine phosphorylase (EC 2.4.2.4), encoded by WP_019996124.1 or WP_019996126.1.
- Deoxyguanosine + Phosphate <-> 2-Deoxy-D-ribose 1-phosphate + Guanine in the cytosol. Purine-nucleoside phosphorylase (Deoxyguanosine) (EC 2.4.2.4), encoded by WP_019996126.1.
- Deoxyinosine + Phosphate <-> 2-Deoxy-D-ribose 1-phosphate + Hypoxanthine in the cytosol. Purine-nucleoside phosphorylase (Deoxyinosine) (EC 2.4.2.4), encoded by WP_019996126.1.
- Phosphate + Thymidine <-> 2-Deoxy-D-ribose 1-phosphate + Thymine in the cytosol. Thymidine phosphorylase (EC 2.4.2.4), encoded by WP_019996124.1.
- Hypoxanthine + 5-Phospho-alpha-D-ribose 1-diphosphate -> IMP + Diphosphate in the cytosol. Hypoxanthine phosphoribosyltransferase (Hypoxanthine) (EC 2.4.2.8), encoded by WP_019995384.1 or WP_019995821.1.
- Inosine + Phosphate <-> Hypoxanthine + Alpha-D-Ribose 1-phosphate in the cytosol. Purine-nucleoside phosphorylase (Inosine) (EC 2.4.2.15), encoded by WP_019996126.1.
- Guanosine + Phosphate <-> Guanine + Alpha-D-Ribose 1-phosphate in the cytosol. Purine-nucleoside phosphorylase (Guanosine) (EC 2.4.2.15), encoded by WP_019996126.1.
- Guanine + H+ + H2O -> Ammonium + Xanthine in the cytosol. Guanine deaminase (EC 3.5.4.3), encoded by WP_019995393.1 or WP_019998035.1.
- H2O + Nicotinamide adenine dinucleotide + Xanthine -> H+ + Nicotinamide adenine dinucleotide - reduced + Urate in the cytosol. Xanthine dehydrogenase (EC 1.17.1.4), encoded by WP_019996984.1 or WP_019997216.1 or WP_019998503.1 or WP_019998504.1 or (WP_019998042.1 and WP_019998043.1) or (WP_019996188.1 and WP_019996498.1 and WP_019996500.1).
- 5-Phospho-alpha-D-ribose 1-diphosphate + Xanthine -> Diphosphate + Xanthosine 5'-phosphate in the cytosol. Xanthine phosphoribosyltransferase (EC 2.4.2.8), encoded by WP_019995384.1 or WP_019995821.1.
- H2O + Xanthosine 5'-phosphate -> Phosphate + Xanthosine in the cytosol. 5'-nucleotidase (XMP) (EC 3.1.3.5), encoded by WP_019995377.1.
- H2O + Xanthosine -> D-Ribose + Xanthine in the cytosol. Xanthosine hydrolase (EC 3.2.2.1), encoded by WP_019996134.1.
- Guanine + 5-Phospho-alpha-D-ribose 1-diphosphate -> GMP + Diphosphate in the cytosol. Guanine phosphoribosyltransferase (EC 2.4.2.8), encoded by WP_019995384.1 or WP_019995821.1.
- ATP + GMP <-> ADP + GDP in the cytosol. Guanylate kinase (GMP:ATP) (EC 2.7.4.8), encoded by WP_026358395.1.
- GMP + H2O -> Guanosine + Phosphate in the cytosol. 5'-nucleotidase (GMP) (EC 3.1.3.5), encoded by WP_019995377.1.
- H+ + Nicotinamide adenine dinucleotide - reduced + O2 + Uracil -> Nicotinamide adenine dinucleotide + Ureidoacrylate peracid in the cytosol. Pyrimidine oxygenase, encoded by WP_019997422.1 and WP_019998499.1.
- H2O + Ureidoacrylate peracid -> Carbamate + H+ + Peroxyaminoacrylate in the cytosol. Peroxyureidoacrylate hydrolase (EC 3.5.1.110), encoded by WP_040408939.1.
- Carbamate + 2 H+ -> CO2 + Ammonium in the cytosol. Carbamate deaminase (EC 4.2.1.104), spontaneous (no gene).
- Nicotinamide adenine dinucleotide - reduced + Peroxyaminoacrylate -> 3-Aminoacrylate + H2O + Nicotinamide adenine dinucleotide in the cytosol. Peroxyaminoacrylate reductase, encoded by WP_019996327.1.
- 3-Aminoacrylate + H+ + H2O -> Malonate semialdehyde + Ammonium in the cytosol. 3-aminoacrylate hydrolase (EC 3.5.1.-), encoded by WP_019995321.1.
- 5-Phospho-alpha-D-ribose 1-diphosphate + Uracil -> Diphosphate + UMP in the cytosol. Uracil phosphoribosyltransferase (EC 2.4.2.9), encoded by WP_019996120.1.
- H2O + UMP -> Phosphate + Uridine in the cytosol. 5'-nucleotidase (UMP) (EC 3.1.3.5), encoded by WP_019995377.1 or WP_019996062.1.
- ATP + Uridine -> ADP + H+ + UMP in the cytosol. Uridine kinase  ATPUridine (EC 2.7.1.48), encoded by WP_019995051.1.
- ATP + UMP <-> ADP + UDP in the cytosol. UMP kinase (EC 2.7.4.4), encoded by WP_019994584.1 or WP_019995184.1.
- GTP + Uridine -> GDP + H+ + UMP in the cytosol. Uridine kinase (GTP:Uridine) (EC 2.7.1.48), encoded by WP_019995051.1.
- 2 ATP + H+ -> P1,P4-Bis(5'-adenosyl) tetraphosphate + Diphosphate in the cytosol. Ap4A synthetase (EC 2.7.7), encoded by WP_019998245.1.
- P1,P4-Bis(5'-adenosyl) tetraphosphate + H2O -> 2 ADP + 2 H+ in the cytosol. Ap4A hydrolase (EC 3.6.1.41), encoded by WP_019996022.1.
- ATP + H+ + H2O -> ITP + Ammonium in the cytosol. ATP amine hydrolysis (spontaneous) (EC 3.5.4.18), spontaneous (no gene).
- AMP + ITP <-> ADP + IDP in the cytosol. Adentylate kinase (ITP), encoded by WP_026358887.1.
- H2O + ITP -> H+ + IMP + Diphosphate in the cytosol. Nucleoside triphosphate pyrophosphorylase (itp) (EC 3.6.1.8), encoded by WP_019996243.1.
- Cytosine + H+ + H2O -> Ammonium + Uracil in the cytosol. Cytosine deaminase (EC 3.5.4.1), encoded by WP_019996680.1.
- ATP + CMP <-> ADP + CDP in the cytosol. Cytidylate kinase (CMP) (EC 2.7.4.25), encoded by WP_019994584.1.
- ATP + CDP <-> ADP + CTP in the cytosol. Nucleoside-diphosphate kinase (ATP:CDP) (EC 2.7.4.6), encoded by WP_019995658.1 or WP_026358887.1.
- CTP + H2O -> CMP + H+ + Diphosphate in the cytosol. Nucleoside triphosphate pyrophosphorylase (ctp) (EC 3.6.1.8), encoded by WP_019995228.1 or WP_019995718.1 or WP_019995781.1.
- CDP + Reduced thioredoxin -> DCDP + H2O + Oxidized thioredoxin in the cytosol. Ribonucleoside-diphosphate reductase (CDP) (EC 1.17.4.1), encoded by WP_019995984.1 or WP_026358348.1 or (WP_019997397.1 and WP_019997398.1).
- ATP + DCMP <-> ADP + DCDP in the cytosol. Cytidylate kinase (dCMP) (EC 2.7.4.25), encoded by WP_019994584.1.
- ATP + DCDP <-> ADP + DCTP in the cytosol. Nucleoside-diphosphate kinase (ATP:dCDP) (EC 2.7.4.6), encoded by WP_019995658.1 or WP_026358887.1.
- DCTP + H+ + H2O -> DUTP + Ammonium in the cytosol. DCTP deaminase (EC 3.5.4.13), encoded by WP_019997285.1.
- DUTP + H2O -> DUMP + H+ + Diphosphate in the cytosol. DUTP diphosphatase (EC 3.6.1.23), encoded by WP_019995228.1 or WP_019998347.1 or WP_081630895.1.
- DUMP + H2O -> Deoxyuridine + Phosphate in the cytosol. 5'-nucleotidase (dUMP) (EC 3.1.3.89), encoded by WP_019995377.1.
- DUMP + 5,10-Methylenetetrahydrofolate -> 7,8-Dihydrofolate + DTMP in the cytosol. Thymidylate synthase (EC 2.1.1.45), encoded by WP_019997283.1.
- ATP + DTMP <-> ADP + DTDP in the cytosol. DTMP kinase (EC 2.7.4.9), encoded by WP_019995233.1.
- ATP + DTDP <-> ADP + DTTP in the cytosol. Nucleoside-diphosphate kinase (ATP:dTDP) (EC 2.7.4.6), encoded by WP_019995658.1 or WP_026358887.1.
- DTTP + H2O -> DTMP + H+ + Diphosphate in the cytosol. Nucleoside triphosphate pyrophosphorylase (dttp) (EC 3.6.1.19), encoded by WP_019995228.1 or WP_019998347.1.
- DTMP + H2O -> Phosphate + Thymidine in the cytosol. 5'-nucleotidase (dTMP) (EC 3.1.3.89), encoded by WP_019995377.1.
- ATP + DUMP <-> ADP + DUDP in the cytosol. Uridylate kinase (dUMP) (EC 2.7.4.9), encoded by WP_019995184.1.
- ATP + DUDP <-> ADP + DUTP in the cytosol. Nucleoside-diphosphate kinase (ATP:dUDP) (EC 2.7.4.6), encoded by WP_019995658.1 or WP_026358887.1.
- DCTP + H2O -> DCMP + H+ + Diphosphate in the cytosol. Nucleoside triphosphate pyrophosphorylase (dctp) (EC 3.6.1.65), encoded by WP_019995228.1 or WP_019995718.1 or WP_019995781.1 or WP_019998347.1.
- DCMP + H2O -> Deoxycytidine + Phosphate in the cytosol. 5'-nucleotidase (dCMP) (EC 3.1.3.89), encoded by WP_019995377.1.
- Deoxycytidine + H+ + H2O -> Deoxyuridine + Ammonium in the cytosol. Deoxycytidine deaminase (EC 3.5.4.5), encoded by WP_019996127.1.
- 2 GTP -> 2 Diphosphate + Cyclic diguanosine monophosphate in the cytosol. Diguanylate cyclase, encoded by WP_019994631.1 or WP_019994652.1 or WP_019994729.1 or WP_019995224.1 or WP_019995294.1 or WP_019996043.1 or WP_019996886.1 or WP_019997133.1 or WP_019997947.1 or WP_019998084.1 or WP_026358765.1 or WP_081630886.1 or WP_081630896.1 or WP_081630930.1 or WP_081630983.1 or WP_081631045.1.
- GTP + H+ + H2O -> Ammonium + XTP in the cytosol. GTP amine hydrolysis (spontaneous), spontaneous (no gene).
- H2O + XTP -> H+ + Diphosphate + Xanthosine 5'-phosphate in the cytosol. Nucleoside triphosphate pyrophosphorylase (xtp) (EC 3.6.1.66), encoded by WP_019996243.1.
- H2O + 5-Phosphoguanylyl(3->5)guanosine -> 2 GMP + H+ in the cytosol. Linear diguanylate phosphodiesterase, no gene assigned.
- ATP + GDP <-> ADP + GTP in the cytosol. Nucleoside-diphosphate kinase (ATP:GDP) (EC 2.7.4.6), encoded by WP_019995658.1 or WP_026358887.1.
- ATP + UDP <-> ADP + UTP in the cytosol. Nucleoside-diphosphate kinase (ATP:UDP) (EC 2.7.4.6), encoded by WP_019995658.1 or WP_026358887.1.
- H2O + UTP -> H+ + Diphosphate + UMP in the cytosol. Nucleoside triphosphate pyrophosphorylase (utp) (EC 3.6.1.8), encoded by WP_019995228.1.
- ATP + H+ + Nicotinate D-ribonucleotide <-> Deamino-NAD+ + Diphosphate in the cytosol. Nicotinate-nucleotide adenylyltransferase (EC 2.7.7.18), encoded by WP_019994898.1.
- CMP + H2O -> Cytidine + Phosphate in the cytosol. 5'-nucleotidase (CMP) (EC 3.1.3.91), encoded by WP_019995377.1 or WP_019996062.1.
- Cytidine + H+ + H2O -> Ammonium + Uridine in the cytosol. Cytidine deaminase (EC 3.5.4.5), encoded by WP_019996127.1.
- ATP + Cytidine -> ADP + CMP + H+ in the cytosol. ATP:cytidine 5'-phosphotransferase (EC 2.7.1.48), encoded by WP_019995051.1.
- Cytidine + GTP -> CMP + GDP + H+ in the cytosol. Cytidine kinase (GTP) (EC 2.7.1.48), encoded by WP_019995051.1.
- AMP + H2O -> Adenosine + Phosphate in the cytosol. 5'-nucleotidase (AMP) (EC 3.1.3.5), encoded by WP_019995377.1.
- Adenosine + H+ + H2O -> Inosine + Ammonium in the cytosol. Adenosine deaminase (EC 3.5.4.4), encoded by WP_019996119.1.
- H2O + Inosine -> Hypoxanthine + D-Ribose in the cytosol. Inosine hydrolase (EC 3.2.2.8), encoded by WP_019996134.1.
- Adenosine + ATP -> ADP + AMP + H+ in the cytosol. Adenosine kinase (EC 2.7.1.74), encoded by WP_026358887.1.
- GTP + H2O -> GMP + H+ + Diphosphate in the cytosol. Nucleoside triphosphate pyrophosphorylase (gtp) (EC 3.6.1.8), encoded by WP_019995228.1 or WP_019995781.1.
- ATP + H2O -> AMP + H+ + Diphosphate in the cytosol. Nucleoside triphosphate pyrophosphorylase (atp) (EC 3.6.1.8), encoded by WP_019995228.1.
- ADP + Reduced thioredoxin -> DADP + H2O + Oxidized thioredoxin in the cytosol. Ribonucleoside-diphosphate reductase (ADP) (EC 1.17.4.1), encoded by WP_019995984.1 or WP_026358348.1 or (WP_019997397.1 and WP_019997398.1).
- ATP + DAMP <-> ADP + DADP in the cytosol. Deoxyadenylate kinase (EC 2.7.4.3), encoded by WP_019997868.1 or WP_026358887.1.
- ATP + DADP <-> ADP + DATP in the cytosol. Nucleoside-diphosphate kinase (ATP:dADP) (EC 2.7.4.6), encoded by WP_019995658.1 or WP_026358887.1.
- DATP + H2O -> DAMP + H+ + Diphosphate in the cytosol. Nucleoside triphosphate pyrophosphorylase (datp) (EC 3.6.1.19), encoded by WP_019995228.1.
- DAMP + H2O -> Deoxyadenosine + Phosphate in the cytosol. 5'-nucleotidase (dAMP) (EC 3.1.3.89), encoded by WP_019995377.1.
- Deoxyadenosine + H+ + H2O -> Deoxyinosine + Ammonium in the cytosol. Deoxyadenosine deaminase (EC 3.5.4.4), encoded by WP_019996119.1.
- GDP + Reduced thioredoxin -> DGDP + H2O + Oxidized thioredoxin in the cytosol. Ribonucleoside-diphosphate reductase (GDP) (EC 1.17.4.1), encoded by WP_019995984.1 or WP_026358348.1 or (WP_019997397.1 and WP_019997398.1).
- ATP + DGMP <-> ADP + DGDP in the cytosol. Deoxyguanylate kinase (dGMP:ATP) (EC 2.7.4.8), encoded by WP_026358395.1.
- ATP + DGDP <-> ADP + DGTP in the cytosol. Nucleoside-diphosphate kinase (ATP:dGDP) (EC 2.7.4.6), encoded by WP_019995658.1 or WP_026358887.1.
- DGTP + H2O -> DGMP + H+ + Diphosphate in the cytosol. Nucleoside triphosphate pyrophosphorylase (dgtp) (EC 3.6.1.19), encoded by WP_019995228.1 or WP_019995781.1.
- DGMP + H2O -> Deoxyguanosine + Phosphate in the cytosol. 5'-nucleotidase (dGMP) (EC 3.1.3.89), encoded by WP_019995377.1.
- DGTP + H2O -> Deoxyguanosine + Inorganic triphosphate in the cytosol. Nucleoside triphosphate tripolyhydrolase (EC 3.1.5.1), encoded by WP_019995361.1.
- Reduced thioredoxin + UDP -> DUDP + H2O + Oxidized thioredoxin in the cytosol. Ribonucleoside-diphosphate reductase (UDP) (EC 1.17.4.1), encoded by WP_019995984.1 or WP_026358348.1 or (WP_019997397.1 and WP_019997398.1).